Model Exported from COBRA Toolbox (LucianaMartins26/DielModels): Methane metabolism
Organism: Arabidopsis thaliana
6 reactions and 80 genes.

reaction | equation | compartment | EC | gene rule | PMID
R00519_x: formate dehydrogenase (FDH) | Formate + NAD+_x <-> CO2 + H+_x + NADH_x | unknownCompartment8 | 1.2.1.2 | FDH [AT5G14780] | -
R00602_c: peroxidase, putative | H2O2 + Methanol -> Formaldehyde + 2 H2O_c | unknownCompartment3 | 1.11.1.6, 1.11.1.7 | RCI3 [AT1G05260] or PER4 [AT1G14540] or AT1G14550 or CAT3 [AT1G20620] or CAT1 [AT1G20630] or AT1G24110 or AT1G30870 or AT1G34510 or AT1G44970 or AT1G49570 or AT1G68850 or AT1G71695 or AT2G18140 or AT2G18150 or AT2G18980 or AT2G22420 or AT2G24800 or AT2G34060 or AT2G37130 or AT2G38380 or AT2G38390 or AT2G39040 or AT2G41480 or AT2G43480 or AT3G01190 or AT3G03670 or AT3G17070 or AT3G21770 or AT3G28200 or PRXCA [AT3G49110] or PRXCB [AT3G49120] or AT3G49960 or Prx37 [AT4G08770] or AT4G08780 or AT4G11290 or AT4G16270 or AT4G17690 or PRXR1 [AT4G21960] or AT4G26010 or AT4G30170 or AT4G31760 or AT4G33420 or CAT2 [AT4G35090] or AT4G36430 or AT4G37520 or AT4G37530 or PRX52 [AT5G05340] or PA2 [AT5G06720] or AT5G06730 or AT5G14130 or AT5G15180 or AT5G17820 or AT5G19880 or AT5G19890 or RHS18 [AT5G22410] or AT5G24070 or AT5G40150 or PER64 [AT5G42180] or AT5G47000 or AT5G51890 or AT5G58390 or AT5G58400 or AT5G64100 or AT5G64110 or AT5G64120 or AT5G66390 or RHS19 [AT5G67400] | -
R00945_c: glycine hydroxymethyltransferase, putative / serine hydroxymethyltransferase, putative / serine/threonine aldolase, putative | 5,10-Methylenetetrahydrofolate + Glycine_c + H2O_c -> L-Serine_c + Tetrahydrofolate | unknownCompartment3 | 2.1.2.1 | SHM6 [AT1G22020] or SHM7 [AT1G36370] or EDA36 [AT4G13890] or SHM4 [AT4G13930] or SHM3 [AT4G32520] or SHM1 [AT4G37930] | - Closed in the default model.
R00945_m: glycine hydroxymethyltransferase, putative / serine hydroxymethyltransferase, putative / serine/threonine aldolase, putative | 5,10-Methylenetetrahydrofolate + Glycine_m + H2O_m <-> L-Serine_m + Tetrahydrofolate | unknownCompartment5 | 2.1.2.1 | SHM6 [AT1G22020] or SHM7 [AT1G36370] or EDA36 [AT4G13890] or SHM4 [AT4G13930] or SHM3 [AT4G32520] or SHM1 [AT4G37930] | -
R06983_c: alcohol dehydrogenase, putative | NAD+ + S-(Hydroxymethyl)glutathione -> H+_c + NADH + S-Formylglutathione | unknownCompartment3 | 1.1.1.284 | AT1G22430 or AT1G22440 or AT5G42250 or HOT5 [AT5G43940] | -
R01224_c: methylenetetrahydrofolate reductase 2 (MTHFR2) | 5,10-Methylenetetrahydrofolate + H+_c + NADPH -> 5-Methyltetrahydrofolate + NADP+ | unknownCompartment3 | 1.5.1.20 | MTHFR2 [AT2G44160] or MTHFR1 [AT3G59970] | -